One subsystem of AGORA2 Staphylococcus aureus M1374, a genome-scale metabolic model of Staphylococcus aureus M1374, version 2.01: 6 reactions and 4 genes.

1. (5-Glutamyl)-peptide:amino-acid 5-glutamyltransferase, EC 2.3.2.2
   L-3-Cyanoalanine + L-glutamate + H+ <=> gamma-Glutamyl-beta-cyanoalanine + H2O  (cytosol)
   Genes: WWO_RS04825
   MetaNetX MNXR74185

2. (5-Glutamyl)-peptide:amino-acid 5-glutamyltransferase, EC 2.3.2.2
   L-3-Cyanoalanine + L-glutamate + 2 H+ => gamma-Glutamyl-3-aminopropiononitrile + CO2 + H2O  (cytosol)
   Genes: WWO_RS04825
   MetaNetX MNXR79647

3. Alanyl Aminopeptidase (Cys-Gly), EC 3.4.11.1, 3.4.11.2, 3.4.11.23, 3.4.13.-, 3.4.13.18
   L-cysteinylglycine + H2O => L-cysteine + Glycine  (cytosol)
   Genes: WWO_RS13280 or WWO_RS08275 or WWO_RS11170
   Rhea 28786; KEGG R00899; MetaNetX MNXR95828

4. Gamma-Glutamylcysteine Synthetase, EC 6.3.2.2
   ATP + L-cysteine + L-glutamate => ADP + gamma-L-Glutamyl-L-cysteine + H+ + phosphate  (cytosol)
   Rhea 13288; KEGG R00894; MetaNetX MNXR100074

5. Glutathione Synthetase, EC 6.3.2.3
   ATP + gamma-L-Glutamyl-L-cysteine + Glycine => ADP + Reduced glutathione + H+ + phosphate  (cytosol)
   Rhea 13560; KEGG R00497; MetaNetX MNXR100450

6. Gamma-glutamyltransferase, EC 2.3.2.2
   L-cysteinylglycine + L-glutamate => Reduced glutathione + H2O  (cytosol)
   Genes: WWO_RS04825
   MetaNetX MNXR31648

Subsystem: Glutathione metabolism